One subsystem of Trypanosoma cruzi Dm28c_GCA_003177105.1.seed (wupeng1998/PEAR), a genome-scale metabolic model of Trypanosoma cruzi Dm28c: 7 reactions and 5 genes.
The model file names no subsystems; reactions are grouped by the subsystem or pathway that their identifiers have in BiGG, VMH, KEGG or MetaCyc, so a group may be only a fragment of its pathway.

- NADP + 5-10-Methylenetetrahydrofolate ⇌ NADPH + 5-10-Methenyltetrahydrofolate in the cytosol. 5,10-methylenetetrahydrofolate:NADP+ oxidoreductase (EC 1.5.1.5), encoded by PWU86633.1 or PWU99687.1.
- H2O + 5-10-Methenyltetrahydrofolate ⇌ H+ + 10-Formyltetrahydrofolate in the cytosol. 5,10-Methenyltetrahydrofolate 5-hydrolase(decyclizing) (EC 3.5.4.9), encoded by PWU86633.1 or PWU99687.1.
- H2O + 5-10-Methenyltetrahydrofolate ⇌ H+ + 5-Formyltetrahydrofolate in the cytosol. S-Aminomethyldihydrolipoylprotein:(6S)-tetrahydrofolate aminomethyltransferase (ammonia-forming) (EC 2.1.2.10), encoded by PWU90195.1.
- ATP + 5-Formyltetrahydrofolate → ADP + Phosphate + 5-10-Methenyltetrahydrofolate in the cytosol. 5-Formyltetrahydrofolate cyclo-ligase (ADP-forming) (EC 6.3.3.2), encoded by PWU97284.1.
- NADPH + H+ + 5-10-Methylenetetrahydrofolate → NADP + 5-Methyltetrahydrofolate in the cytosol. 5-methyltetrahydrofolate:NADP+ oxidoreductase (EC 1.5.1.20), no gene assigned.
- NADPH + H+ + Dihydrofolate → NADP + Tetrahydrofolate in the cytosol. 5,6,7,8-Tetrahydrofolate:NADP+ oxidoreductase (EC 1.5.1.3), no gene assigned.
- ATP + Formate + Tetrahydrofolate → ADP + Phosphate + 10-Formyltetrahydrofolate in the cytosol. Formate:tetrahydrofolate ligase (ADP-forming) (EC 6.3.4.3), encoded by PWU96653.1.

Subsystem: One carbon pool by folate